Cardiolipin Biosynthesis CL(18:1(9Z)/18:4(6Z,9Z,12Z,15Z)/16:1(9Z)/22:6(4Z,7Z,10Z,13Z,16Z,19Z)) (SMP0653426)

Organism: Rattus norvegicus
Category: Metabolite Pathway / Metabolic

Description:
Cardiolipin (CL) is an important component of the inner mitochondrial membrane where it constitutes about 20% of the total lipid composition. It is essential for the optimal function of numerous enzymes that are involved in mitochondrial energy metabolism (Wikipedia). Cardiolipin biosynthesis occurs mainly in the mitochondria, but there also exists an alternative synthesis route for CDP-diacylglycerol that takes place in the endoplasmic reticulum. This second route may supplement this pathway. All membrane-localized enzymes are coloured dark green in the image. First, dihydroxyacetone phosphate (or glycerone phosphate) from glycolysis is used by the cytosolic enzyme glycerol-3-phosphate dehydrogenase [NAD(+)] to synthesize sn-glycerol 3-phosphate. Second, the mitochondrial outer membrane enzyme glycerol-3-phosphate acyltransferase esterifies an acyl-group to the sn-1 position of sn-glycerol 3-phosphate to form 1-acyl-sn-glycerol 3-phosphate (lysophosphatidic acid or LPA). Third, the enzyme 1-acyl-sn-glycerol-3-phosphate acyltransferase converts LPA into phosphatidic acid (PA or 1,2-diacyl-sn-glycerol 3-phosphate) by esterifying an acyl-group to the sn-2 position of the glycerol backbone. PA is then transferred to the inner mitochondrial membrane to continue cardiolipin synthesis. Fourth, magnesium-dependent phosphatidate cytidylyltransferase catalyzes the conversion of PA into CDP-diacylglycerol. Fifth, CDP-diacylglycerol--glycerol-3-phosphate 3-phosphatidyltransferase synthesizes phosphatidylglycerophosphate (PGP). Sixth, phosphatidylglycerophosphatase and protein-tyrosine phosphatase dephosphorylates PGP to form phosphatidylglycerol (PG). Last, cardiolipin synthase catalyzes the synthesis of cardiolipin by transferring a phosphatidyl group from a second CDP-diacylglycerol to PG. It requires a divalent metal cation cofactor.

References:
PMID 15057822, PMID 22673903, PMID 15489334, PMID 15632090